Cardiolipin Biosynthesis CL(i-12:0/a-13:0/i-24:0/i-13:0) (SMP0049756, PW050664)

Organism: Homo sapiens
Category: Disease

Description:
Cardiolipin (CL) is an important component of the inner mitochondrial membrane where it constitutes about 20% of the total lipid composition. It is essential for the optimal function of numerous enzymes that are involved in mitochondrial energy metabolism. (Wikipedia) Cardiolipin biosynthesis occurs mainly in the mitochondria, but there also exists an alternative synthesis route for CDP-diacylglycerol that takes place in the endoplasmic reticulum. This second route may supplement this pathway. All membrane-localized enzymes are coloured dark green in the image. First, dihydroxyacetone phosphate (or glycerone phosphate) from glycolysis is used by the cytosolic enzyme glycerol-3-phosphate dehydrogenase [NAD(+)] to synthesize sn-glycerol 3-phosphate. Second, the mitochondrial outer membrane enzyme glycerol-3-phosphate acyltransferase esterifies an acyl-group to the sn-1 position of sn-glycerol 3-phosphate to form 1-acyl-sn-glycerol 3-phosphate (lysophosphatidic acid or LPA). Third, the enzyme 1-acyl-sn-glycerol-3-phosphate acyltransferase converts LPA into phosphatidic acid (PA or 1,2-diacyl-sn-glycerol 3-phosphate) by esterifying an acyl-group to the sn-2 position of the glycerol backbone. PA is then transferred to the inner mitochondrial membrane to continue cardiolipin synthesis. Fourth, magnesium-dependent phosphatidate cytidylyltransferase catalyzes the conversion of PA into CDP-diacylglycerol. Fifth, CDP-diacylglycerol--glycerol-3-phosphate 3-phosphatidyltransferase synthesizes phosphatidylglycerophosphate (PGP). Sixth, phosphatidylglycerophosphatase and protein-tyrosine phosphatase dephosphorylates PGP to form phosphatidylglycerol (PG). Last, cardiolipin synthase catalyzes the synthesis of cardiolipin by transferring a phosphatidyl group from a second CDP-diacylglycerol to PG. It requires a divalent metal cation cofactor. Newly synthesized cardiolipins undergo remodeling, a process carried out by the enzyme tafazzin. A mutated tafazzin gene disrupts this post-synthetic remodeling and causes Barth syndrome (BTHS), an X-linked human disease (PMID: 16973164). BTHS patients seem to lack acyl specificity and consequently, many potential cardiolipin species can exist (PMID: 16226238).

Proteins:
Phosphatidate cytidylyltransferase 2 (CDS2, O95674); Cardiolipin synthase (CRLS1, Q9UJA2); CDP-diacylglycerol--glycerol-3-phosphate 3-phosphatidyltransferase, mitochondrial (PGS1, Q32NB8); Glycerol-3-phosphate acyltransferase 1, mitochondrial (GPAM, Q9HCL2); Glycerol-3-phosphate dehydrogenase [NAD(+)], cytoplasmic (GPD1, P21695); Phosphatidylglycerophosphatase and protein-tyrosine phosphatase 1 (PTPMT1, Q8WUK0); 1-acyl-sn-glycerol-3-phosphate acyltransferase epsilon (AGPAT5, Q9NUQ2)

Metabolites:
Anteisotridecanoyl-CoA; CDP-DG(i-12:0/a-13:0); CDP-DG(i-24:0/i-13:0); CL(i-12:0/a-13:0/i-24:0/i-13:0); Coenzyme A; Cytidine monophosphate; Cytidine triphosphate; Dihydroxyacetone phosphate; Glycerol 3-phosphate; Hydrogen Ion; Isododecanoyl-CoA; LPA(i-12:0/0:0); NAD; NADH; PA(i-12:0/a-13:0); PG(i-12:0/a-13:0); PGP(i-12:0/a-13:0); Phosphate; Pyrophosphate; Water

Reactions:
1. NADH + Dihydroxyacetone phosphate + Hydrogen Ion => NAD + Glycerol 3-phosphate; enzyme: Glycerol-3-phosphate dehydrogenase [NAD(+)], cytoplasmic (GPD1)
2. Isododecanoyl-CoA + Glycerol 3-phosphate => Coenzyme A + LPA(i-12:0/0:0); enzyme: Glycerol-3-phosphate acyltransferase 1, mitochondrial (GPAM)
3. LPA(i-12:0/0:0) + Anteisotridecanoyl-CoA => Coenzyme A + PA(i-12:0/a-13:0); enzyme: 1-acyl-sn-glycerol-3-phosphate acyltransferase epsilon (AGPAT5)
4. Cytidine triphosphate + PA(i-12:0/a-13:0) => CDP-DG(i-12:0/a-13:0) + Pyrophosphate; enzyme: Phosphatidate cytidylyltransferase 2 (CDS2); EC 2.7.7.41
5. CDP-DG(i-12:0/a-13:0) + Glycerol 3-phosphate => Cytidine monophosphate + PGP(i-12:0/a-13:0); enzyme: CDP-diacylglycerol--glycerol-3-phosphate 3-phosphatidyltransferase, mitochondrial (PGS1); EC 2.7.8.5
6. Water + PGP(i-12:0/a-13:0) => PG(i-12:0/a-13:0) + Phosphate; enzyme: Phosphatidylglycerophosphatase and protein-tyrosine phosphatase 1 (PTPMT1)
7. PG(i-12:0/a-13:0) + CDP-DG(i-24:0/i-13:0) => Cytidine monophosphate + CL(i-12:0/a-13:0/i-24:0/i-13:0); enzyme: Cardiolipin synthase (CRLS1)

Linked pathways:
Glycolysis via Dihydroxyacetone phosphate

References:
PMID 16678169, PMID 21173190, PMID 22409430, PMID 18238778, PMID 16460752, PMID 24549054, PMID 7772607, PMID 14702039, PMID 17974005